One subsystem of EMBL GEMs Corynebacterium glucuronolyticum DSM 44120, a genome-scale metabolic model of Corynebacterium glucuronolyticum DSM 44120: 66 reactions and 36 genes.
The model file names no subsystems; reactions are grouped by the subsystem or pathway that their identifiers have in BiGG, VMH, KEGG or MetaCyc, so a group may be only a fragment of its pathway.

1. Adenylate kinase, EC 2.7.4.3
   AMP + ATP <=> 2 ADP  (cytosol)
   Genes: CGLUCO_RS02465 [WP_005390485_1]

2. Adentylate kinase (GTP), EC 2.7.4.4
   AMP + GTP <=> ADP + GDP  (cytosol)
   Genes: CGLUCO_RS02465 [WP_005390485_1]

3. Adenylate cyclase, EC 4.6.1.1
   ATP => CAMP + Diphosphate  (cytosol)
   Genes: CGLUCO_RS00745 [WP_084035967_1] or CGLUCO_RS01660 [WP_084036044_1] or CGLUCO_RS11475 [WP_084037042_1]

4. 3',5'-cyclic-nucleotide phosphodiesterase, EC 3.1.4.53
   CAMP + H2O => AMP + H+  (cytosol)
   Genes: CGLUCO_RS01500 [WP_005390862_1]

5. AMP nucleosidase, EC 3.2.2.4
   AMP + H2O => Adenine + Alpha-D-Ribose 5-phosphate  (cytosol)
   Genes: WP_005391091.1

6. Adenine phosphoribosyltransferase, EC 2.4.2.8
   Adenine + 5-Phospho-alpha-D-ribose 1-diphosphate => AMP + Diphosphate  (cytosol)
   Genes: CGLUCO_RS07025 [WP_005389885_1]

7. Purine-nucleoside phosphorylase (Adenosine), EC 2.4.2.1
   Adenosine + Phosphate <=> Adenine + Alpha-D-Ribose 1-phosphate  (cytosol)
   Genes: deoD [WP_084035959_1]

8. Purine-nucleoside phosphorylase (Deoxyadenosine), EC 2.4.2.1
   Deoxyadenosine + Phosphate <=> 2-Deoxy-D-ribose 1-phosphate + Adenine  (cytosol)
   Genes: deoD [WP_084035959_1]

9. Deoxyuridine phosphorylase, EC 2.4.2.4
   Deoxyuridine + Phosphate <=> 2-Deoxy-D-ribose 1-phosphate + Uracil  (cytosol)
   Genes: deoD [WP_084035959_1]

10. Uracil phosphoribosyltransferase, EC 2.4.2.9
   5-Phospho-alpha-D-ribose 1-diphosphate + Uracil => Diphosphate + UMP  (cytosol)
   Genes: pyrR [WP_005389924_1] or upp [WP_034989304_1]

11. UMP kinase, EC 2.7.4.4
   ATP + UMP <=> ADP + UDP  (cytosol)
   Genes: WP_005389608.1 or cmk [WP_005390185_1]

12. Purine-nucleoside phosphorylase (Inosine), EC 2.4.2.15
   Inosine + Phosphate <=> Hypoxanthine + Alpha-D-Ribose 1-phosphate  (cytosol)

13. Hypoxanthine phosphoribosyltransferase (Hypoxanthine), EC 2.4.2.8
   Hypoxanthine + 5-Phospho-alpha-D-ribose 1-diphosphate => IMP + Diphosphate  (cytosol)
   Genes: CGLUCO_RS06095 [WP_005390173_1] or hpt [WP_005393603_1]

14. Ap4A synthetase, EC 2.7.7
   2 ATP + H+ => P1,P4-Bis(5'-adenosyl) tetraphosphate + Diphosphate  (cytosol)
   Genes: lysS [WP_084036507_1]

15. Ap4A hydrolase, EC 3.6.1.41
   P1,P4-Bis(5'-adenosyl) tetraphosphate + H2O => 2 ADP + 2 H+  (cytosol)

16. ATP amine hydrolysis (spontaneous), EC 3.5.4.18
   ATP + H+ + H2O => ITP + Ammonium  (cytosol)
   Genes: none (spontaneous)

17. Adentylate kinase (ITP)
   AMP + ITP <=> ADP + IDP  (cytosol)
   Genes: CGLUCO_RS02465 [WP_005390485_1]

18. Nucleoside-triphosphatase (ITP), EC 3.6.1.5
   H2O + ITP => H+ + IDP + Phosphate  (cytosol)
   Genes: rsgA [WP_005390307_1]

19. Nucleoside triphosphate pyrophosphorylase (itp), EC 3.6.1.8
   H2O + ITP => H+ + IMP + Diphosphate  (cytosol)
   Genes: rdgB [WP_084036105_1]

20. Cytosine deaminase, EC 3.5.4.1
   Cytosine + H+ + H2O => Ammonium + Uracil  (cytosol)
   Genes: CGLUCO_RS01225 [WP_005390974_1]

21. Cytidylate kinase (CMP), EC 2.7.4.25
   ATP + CMP <=> ADP + CDP  (cytosol)
   Genes: cmk [WP_005390185_1]

22. Nucleoside-diphosphate kinase (ATP:CDP), EC 2.7.4.6
   ATP + CDP <=> ADP + CTP  (cytosol)
   Genes: ndk [WP_005389202_1]

23. Nucleoside-triphosphatase (CTP), EC 3.6.1.5
   CTP + H2O => CDP + H+ + Phosphate  (cytosol)
   Genes: rsgA [WP_005390307_1]

24. Ribonucleoside-diphosphate reductase (CDP), EC 1.17.4.1
   CDP + Reduced thioredoxin => DCDP + H2O + Oxidized thioredoxin  (cytosol)
   Genes: nrdF [WP_005394278_1] and nrdE [WP_084036115_1]

25. Cytidylate kinase (dCMP), EC 2.7.4.25
   ATP + DCMP <=> ADP + DCDP  (cytosol)
   Genes: cmk [WP_005390185_1]

26. Nucleoside-diphosphate kinase (ATP:dCDP), EC 2.7.4.6
   ATP + DCDP <=> ADP + DCTP  (cytosol)
   Genes: ndk [WP_005389202_1]

27. DCTP deaminase, EC 3.5.4.13
   DCTP + H+ + H2O => DUTP + Ammonium  (cytosol)
   Genes: dcd [WP_005388416_1]

28. DUTP diphosphatase, EC 3.6.1.23
   DUTP + H2O => DUMP + H+ + Diphosphate  (cytosol)
   Genes: dut [WP_005389833_1] or CGLUCO_RS04395 [WP_084035898_1]

29. Thymidylate synthase, EC 2.1.1.45
   DUMP + 5,10-Methylenetetrahydrofolate => 7,8-Dihydrofolate + DTMP  (cytosol)
   Genes: thyX [WP_005389695_1] or CGLUCO_RS04065 [WP_005391726_1]

30. DTMP kinase, EC 2.7.4.9
   ATP + DTMP <=> ADP + DTDP  (cytosol)
   Genes: CGLUCO_RS03140 [WP_005390324_1]

31. Nucleoside-diphosphate kinase (ATP:dTDP), EC 2.7.4.6
   ATP + DTDP <=> ADP + DTTP  (cytosol)
   Genes: ndk [WP_005389202_1]

32. Nucleoside triphosphate pyrophosphorylase (dttp), EC 3.6.1.19
   DTTP + H2O => DTMP + H+ + Diphosphate  (cytosol)
   Genes: CGLUCO_RS04395 [WP_084035898_1]

33. Nucleoside-diphosphate kinase (ATP:dUDP), EC 2.7.4.6
   ATP + DUDP <=> ADP + DUTP  (cytosol)
   Genes: ndk [WP_005389202_1]

34. Nucleoside triphosphate pyrophosphorylase (dctp), EC 3.6.1.65
   DCTP + H2O => DCMP + H+ + Diphosphate  (cytosol)
   Genes: CGLUCO_RS05660 [WP_005396164_1] or CGLUCO_RS04395 [WP_084035898_1]

35. Nucleoside triphosphate pyrophosphorylase (ctp), EC 3.6.1.8
   CTP + H2O => CMP + H+ + Diphosphate  (cytosol)
   Genes: CGLUCO_RS05660 [WP_005396164_1] or CGLUCO_RS04395 [WP_084035898_1]

36. Ribonucleoside triphosphate reductase  CTP, EC 1.17.4.2
   CTP + Reduced thioredoxin => DCTP + H2O + Oxidized thioredoxin  (cytosol)
   Genes: CGLUCO_RS08955 [WP_084036830_1]

37. GTP diphosphohydrolase, EC 3.6.1.5
   GTP + 2 H2O => GMP + 2 H+ + 2 Phosphate  (cytosol)
   Genes: CGLUCO_RS07020 [WP_005394105_1]

38. Guanylate kinase (GMP:ATP), EC 2.7.4.8
   ATP + GMP <=> ADP + GDP  (cytosol)
   Genes: gmk [WP_005389930_1]

39. GTP amine hydrolysis (spontaneous)
   GTP + H+ + H2O => Ammonium + XTP  (cytosol)
   Genes: none (spontaneous)

40. Nucleoside triphosphate pyrophosphorylase (xtp), EC 3.6.1.66
   H2O + XTP => H+ + Diphosphate + Xanthosine 5'-phosphate  (cytosol)
   Genes: rdgB [WP_084036105_1]

41. Guanylate cyclase, EC 4.6.1.2
   GTP => 3',5'-Cyclic GMP + Diphosphate  (cytosol)
   Genes: CGLUCO_RS00745 [WP_084035967_1]

42. 3',5'-cyclic-nucleotide phosphodiesterase, EC 3.1.4.35
   3',5'-Cyclic GMP + H2O => GMP + H+  (cytosol)
   Genes: CGLUCO_RS01500 [WP_005390862_1]

43. Guanine phosphoribosyltransferase, EC 2.4.2.8
   Guanine + 5-Phospho-alpha-D-ribose 1-diphosphate => GMP + Diphosphate  (cytosol)
   Genes: CGLUCO_RS06095 [WP_005390173_1]

44. Inosine hydrolase, EC 3.2.2.8
   H2O + Inosine => Hypoxanthine + D-Ribose  (cytosol)
   Genes: CGLUCO_RS11110 [WP_005388653_1]

45. Nucleoside-diphosphate kinase (ATP:GDP), EC 2.7.4.6
   ATP + GDP <=> ADP + GTP  (cytosol)
   Genes: ndk [WP_005389202_1]

46. Nucleoside-diphosphate kinase (ATP:UDP), EC 2.7.4.6
   ATP + UDP <=> ADP + UTP  (cytosol)
   Genes: ndk [WP_005389202_1]

47. Nucleoside triphosphate pyrophosphorylase (utp), EC 3.6.1.8
   H2O + UTP => H+ + Diphosphate + UMP  (cytosol)
   Genes: CGLUCO_RS04395 [WP_084035898_1]

48. Ribonucleoside triphosphate reductase  UTP, EC 1.17.4.2
   Reduced thioredoxin + UTP => DUTP + H2O + Oxidized thioredoxin  (cytosol)
   Genes: CGLUCO_RS08955 [WP_084036830_1]

49. Nicotinate-nucleotide adenylyltransferase, EC 2.7.7.18
   ATP + H+ + Nicotinate D-ribonucleotide <=> Deamino-NAD+ + Diphosphate  (cytosol)
   Genes: nadD [WP_005389215_1]

50. 5'-nucleotidase (UMP), EC 3.1.3.5
   H2O + UMP => Phosphate + Uridine  (periplasm)
   Genes: CGLUCO_RS02990 [WP_084036866_1]

51. 5'-nucleotidase (CMP), EC 3.1.3.91
   CMP + H2O => Cytidine + Phosphate  (cytosol)

52. Nucleoside-triphosphatase (GTP), EC 3.6.5.6
   GTP + H2O => GDP + H+ + Phosphate  (cytosol)
   Genes: rsgA [WP_005390307_1]

53. Nucleoside triphosphate pyrophosphorylase (gtp), EC 3.6.1.8
   GTP + H2O => GMP + H+ + Diphosphate  (cytosol)
   Genes: CGLUCO_RS05660 [WP_005396164_1] or CGLUCO_RS04395 [WP_084035898_1]

54. Nucleoside triphosphate pyrophosphorylase (atp), EC 3.6.1.8
   ATP + H2O => AMP + H+ + Diphosphate  (cytosol)
   Genes: CGLUCO_RS04395 [WP_084035898_1]

55. Nucleoside triphosphate tripolyhydrolase
   GTP + H2O => Guanosine + Inorganic triphosphate  (cytosol)
   Genes: CGLUCO_RS09150 [WP_005389312_1]

56. Ribonucleoside-diphosphate reductase (GDP), EC 1.17.4.1
   GDP + Reduced thioredoxin => DGDP + H2O + Oxidized thioredoxin  (cytosol)
   Genes: nrdF [WP_005394278_1] and nrdE [WP_084036115_1]

57. Deoxyguanylate kinase (dGMP:ATP), EC 2.7.4.8
   ATP + DGMP <=> ADP + DGDP  (cytosol)
   Genes: gmk [WP_005389930_1]

58. Nucleoside-diphosphate kinase (ATP:dGDP), EC 2.7.4.6
   ATP + DGDP <=> ADP + DGTP  (cytosol)
   Genes: ndk [WP_005389202_1]

59. Nucleoside triphosphate pyrophosphorylase (dgtp), EC 3.6.1.19
   DGTP + H2O => DGMP + H+ + Diphosphate  (cytosol)
   Genes: CGLUCO_RS05660 [WP_005396164_1] or CGLUCO_RS04395 [WP_084035898_1]

60. Nucleoside triphosphate tripolyhydrolase, EC 3.1.5.1
   DGTP + H2O => Deoxyguanosine + Inorganic triphosphate  (cytosol)
   Genes: CGLUCO_RS09150 [WP_005389312_1]

61. Ribonucleoside triphosphate reductase  ATP, EC 1.17.4.2
   ATP + Reduced thioredoxin => DATP + H2O + Oxidized thioredoxin  (cytosol)
   Genes: CGLUCO_RS08955 [WP_084036830_1]

62. Nucleoside-diphosphate kinase (ATP:dADP), EC 2.7.4.6
   ATP + DADP <=> ADP + DATP  (cytosol)
   Genes: ndk [WP_005389202_1]

63. Nucleoside triphosphate pyrophosphorylase (datp), EC 3.6.1.19
   DATP + H2O => DAMP + H+ + Diphosphate  (cytosol)
   Genes: CGLUCO_RS04395 [WP_084035898_1]

64. Deoxyadenylate kinase, EC 2.7.4.3
   ATP + DAMP <=> ADP + DADP  (cytosol)
   Genes: CGLUCO_RS12930 [WP_084037283_1]

65. Ribonucleoside triphosphate reductase  GTP, EC 1.17.4.2
   GTP + Reduced thioredoxin => DGTP + H2O + Oxidized thioredoxin  (cytosol)
   Genes: CGLUCO_RS08955 [WP_084036830_1]

66. Xanthine phosphoribosyltransferase, EC 2.4.2.8
   5-Phospho-alpha-D-ribose 1-diphosphate + Xanthine => Diphosphate + Xanthosine 5'-phosphate  (cytosol)
   Genes: CGLUCO_RS06095 [WP_005390173_1]

Subsystem: Nucleotide Salvage Pathway